Folate biosynthesis in an organism or community that the file does not name
Subsystem of SRR9219961.asm1 (Gibbons-Lab/2021_microbiome_course_data), a genome-scale metabolic model of an organism or community that the file does not name. It holds 6 reactions and 1 gene.
The model file names no subsystems; reactions are grouped by the subsystem or pathway that their identifiers have in BiGG, VMH, KEGG or MetaCyc, so a group may be only a fragment of its pathway.

reaction | equation | compartment | EC | gene rule | PMID
DACL | 4-aminobenzoate-glutamate + H2O + H+ ⇌ 4-Aminobenzoate + D-Glutamate | cytosol | - | - | -
Dihydropteroate synthase | 2 Amino 4 hydroxy 6 hydroxymethyl 7 8 dihydropteridine + 4-Aminobenzoate → Dihydropteroate + H2O | cytosol | - | - | -
Dihydrofolate:NAD+ oxidoreductase | Folate + H+ + NADH → 7,8-Dihydrofolate + NAD+ | cytosol | 1.5.1.3 | k141_201_64 | -
Dihydroneopterin aldolase | Dihydroneopterin → 2 Amino 4 hydroxy 6 hydroxymethyl 7 8 dihydropteridine + Glycolaldehyde | cytosol | - | - | -
5,6,7,8-Tetrahydrofolate:NAD+ oxidoreductase | Folate + 2 H+ + 2 NADH → 2 NAD+ + 5,6,7,8-Tetrahydrofolate | cytosol | 1.5.1.3 | k141_201_64 | -
5,6,7,8-Tetrahydrofolate:NADP+ oxidoreductase | Folate + 2 H+ + 2 NADPH → 2 NADP+ + 5,6,7,8-Tetrahydrofolate | cytosol | 1.5.1.3 | k141_201_64 | -